One subsystem of starting_model (opencobra/cobratoolbox), a genome-scale metabolic model of Homo sapiens: 13 reactions and 27 genes.

1. Alcohol dehydrogenase (methanol), EC 1.1.1.244
   Nicotinamide adenine dinucleotide + Methanol ⇌ proton + Nicotinamide adenine dinucleotide - reduced + Formaldehyde  (cytosol)
   Genes: (ADH1A) or (ADH7) or (ADH6) or (ADH1B and ADH1A) or (ADH1B and ADH1C) or (ADH5) or (ADH4) or (ADH1C and ADH1A) or (ADH1B) or (ADHFE1) or (PTGR3) or (ADH1C) or (PTGR3)

2. Catalase A  peroxisomal, EC 1.11.1.21, 1.11.1.6
   2 Hydrogen peroxide → O2 + 2 H2O  (peroxisome)
   Genes: CAT

3. Decaprenyl synthase, EC 2.5.1.91
   7 Isopentenyl diphosphate + Farnesyl diphosphate → 7 Diphosphate + all trans Decaprenyl diphosphate  (cytosol)

4. Carboxylic acid dissociation
   H2O + CO2 ⇌ carbonic acid  (cytosol)
   Genes: (CA3) or (CA12) or (CA13) or (CA4) or (CA7) or (CA14) or (CA7) or (CA12) or (CA1) or (CA9) or (CA2)

5. Carboxylic acid dissociation
   proton + Bicarbonate ⇌ carbonic acid  (cytosol)

6. carboxylic acid dissociation
   H2O + CO2 ⇌ proton + Bicarbonate  (mitochondrion)
   Genes: (CA5A) or (CA5B)

7. Carboxylic acid dissociation, mitochondrial
   proton + Bicarbonate ⇌ carbonic acid  (mitochondrion)

8. Inorganic diphosphatase, endoplasmic reticulum, EC 3.6.1.1
   H2O + Diphosphate → proton + 2 hydrogenphosphate  (endoplasmic reticulum)
   Genes: (G6PC1) or (G6PC3) or (G6PC2)

9. Inorganic diphosphatase, nuclear, EC 3.6.1.1
   H2O + Diphosphate → proton + 2 hydrogenphosphate  (nucleus)

10. Peroxidase (multiple substrates), EC 1.11.1.21, 1.11.1.6, 1.11.1.7
   Hydrogen peroxide + Methanol → 2 H2O + Formaldehyde  (cytosol)
   Genes: EPX

11. Peroxidase (multiple substrates), EC 1.11.1.21, 1.11.1.6, 1.11.1.7
   Hydrogen peroxide + Methanol → 2 H2O + Formaldehyde  (lysosome)
   Genes: MPO

12. Thioredoxin (ubiquinone 10) reductase (NADPH)
   proton + Nicotinamide adenine dinucleotide phosphate - reduced + ubiquinone-10 → Nicotinamide adenine dinucleotide phosphate + Ubiquinol-10  (cytosol)
   Genes: (TXNRD1) or (TXNRD1) or (TXNRD1) or (TXNRD1)

13. Thioredoxin (ubiquinone 10) reductase (NADH)
   proton + Nicotinamide adenine dinucleotide - reduced + ubiquinone-10 → Nicotinamide adenine dinucleotide + Ubiquinol-10  (cytosol)
   Genes: (TXNRD1) or (TXNRD1) or (TXNRD1) or (TXNRD1)

Genes: ADH1A, ADH7, ADH6, ADH1B, ADH1C, ADH5, ADH4, ADHFE1, PTGR3, CAT, CA3, CA12, CA13, CA4, CA7, CA14, CA1, CA9, CA2, CA5A, CA5B, G6PC1, G6PC3, G6PC2, EPX, MPO, TXNRD1

Subsystem: Miscellaneous